Pathway: Degradation of aromatic compounds - Clostridium sp. OS1-26
KEGG pathway cloo01220
Organism: Clostridium sp. OS1-26 (Prokaryotes > Bacteria > Clostridia > Clostridium)
Genes are placed on KEGG's reference pathway by orthology. The organism may not use every step.
Only part of this genome's gene assignments is listed here.
Class: Pathway map

Microorganisms are known to be capable of degrading diverse chemical substances including man-made chemicals in the environment that are mostly aromatic compounds. This diagram illustrates combination patterns of reaction modules for biodegradation of aromatic compounds, consisting of three main types of ring dihydroxylation modules, followed by meta- or ortho-cleavage modules, together with an optional preprocessing module for converting methyl group to carboxyl group on the aromatic ring.

## Reactions
  Acetaldehyde => Acetyl-CoA. Acetaldehyde + CoA + NAD+ <=> Acetyl-CoA + NADH + H+ (R00228, EC 1.2.1.10). Catalysed by acetaldehyde dehydrogenase / alcohol dehydrogenase: adhE (RCG18_09650), adhE (RCG18_12160).
  1-Hydroxymethylnaphthalene => 1-Naphthaldehyde. 1-Hydroxymethylnaphthalene + NAD+ <=> 1-Naphthaldehyde + NADH + H+ (R06917, EC 1.1.1.1). Catalysed by acetaldehyde dehydrogenase / alcohol dehydrogenase: adhE.
  (2-Naphthyl)methanol => 2-Naphthaldehyde. (2-Naphthyl)methanol + NAD+ <=> 2-Naphthaldehyde + NADH + H+ (R06927, EC 1.1.1.1). Catalysed by acetaldehyde dehydrogenase / alcohol dehydrogenase: adhE.
